One subsystem of GCA_000011065.1 (dienerlab/2026_strain_course), a genome-scale metabolic model of an organism or community that the file does not name: 16 reactions and 3 genes.

1. L-Leucine:2-oxoglutarate aminotransferase, EC 2.6.1.42
   2-Oxoglutarate + L-Leucine <=> L-Glutamate + 4MOP  (cytosol)
   Genes: AE015928_1_3994
   KEGG R01090; MetaNetX MNXR96229

2. L-Valine:2-oxoglutarate aminotransferase, EC 2.6.1.42
   2-Oxoglutarate + L-Valine <=> L-Glutamate + 3-Methyl-2-oxobutanoate  (cytosol)
   Genes: AE015928_1_3994
   KEGG R01214; MetaNetX MNXR96230

3. L-Isoleucine:2-oxoglutarate aminotransferase, EC 2.6.1.42
   2-Oxoglutarate + L-Isoleucine <=> L-Glutamate + 3MOP  (cytosol)
   Genes: AE015928_1_3994
   KEGG R02199; MetaNetX MNXR96228

4. 2,3-Dihydroxy-3-methylbutanoate hydro-lyase, EC 4.2.1.9
   2,3-Dihydroxy-isovalerate => H2O + 3-Methyl-2-oxobutanoate  (cytosol)
   Genes: AE015928_1_2135
   KEGG R01209; MetaNetX MNXR106867

5. (R)-2,3-Dihydroxy-3-methylbutanoate hydro-lyase, EC 4.2.1.9
   (2R)-2,3-dihydroxy-3-methylbutanoate => H2O + 3-Methyl-2-oxobutanoate  (cytosol)
   Genes: AE015928_1_2135

6. 2-iminopropanoate deaminase, EC 3.5.99.10
   H2O + 2-iminiopropanoate => Pyruvate + NH3  (cytosol)

7. pyruvate:pyruvate acetaldehydetransferase (decarboxylating), EC 2.2.1.6
   2 Pyruvate + H+ => CO2 + ALCTT  (cytosol)
   Genes: AE015928_1_2134
   KEGG R00006; MetaNetX MNXR106335

8. 2-Acetolactate pyruvate-lyase (carboxylating), EC 2.2.1.6
   ALCTT + TPP <=> Pyruvate + 2-Hydroxyethyl-ThPP  (cytosol)
   Genes: AE015928_1_2134
   KEGG R03050; MetaNetX MNXR107912

9. pyruvate:thiamin diphosphate acetaldehydetransferase (decarboxylating), EC 2.2.1.6
   Pyruvate + H+ + TPP => CO2 + 2-Hydroxyethyl-ThPP  (cytosol)
   Genes: AE015928_1_2134
   KEGG R00014; MetaNetX MNXR102428

10. (S)-2-Aceto-2-hydroxybutanoate pyruvate-lyase (carboxylating), EC 2.2.1.6
   2-Hydroxyethyl-ThPP + 2-Oxobutyrate <=> TPP + 2-Aceto-2-hydroxybutanoate  (cytosol)
   Genes: AE015928_1_2134

11. (S)-2-Acetolactate pyruvate-lyase (carboxylating), EC 2.2.1.6
   TPP + (2S)-2-hydroxy-2-methyl-3-oxobutanoate <=> Pyruvate + 2-Hydroxyethyl-ThPP  (cytosol)
   Genes: AE015928_1_2134

12. pyruvate:2-oxobutanoate acetaldehydetransferase (decarboxylating), EC 2.2.1.6
   Pyruvate + H+ + 2-Oxobutyrate => CO2 + 2-Aceto-2-hydroxybutanoate  (cytosol)
   Genes: AE015928_1_2134

13. ketol-acid reductoisomerase (2-Acetolactate), EC 1.1.1.383
   H+ + NADPH + 2-Aceto-2-hydroxybutanoate <=> NADP + 2,3-Dihydroxy-3-methylvalerate  (cytosol)

14. (R)-2,3-Dihydroxy-3-methylpentanoate hydro-lyase, EC 4.2.1.9
   2,3-Dihydroxy-3-methylvalerate => H2O + 3MOP  (cytosol)
   Genes: AE015928_1_2135

15. dihydroxy-acid dehydratase (2,3-dihydroxy-3-methylpentanoate), EC 4.2.1.9
   2,3-Dihydroxy-3-methylvalerate => H2O + (R)-2-Oxo-3-methylpentanoate  (cytosol)
   Genes: AE015928_1_2135

16. pyruvate:pyruvate acetaldehydetransferase (decarboxylating), EC 2.2.1.6
   2 Pyruvate + H+ => CO2 + (2S)-2-hydroxy-2-methyl-3-oxobutanoate  (cytosol)
   Genes: AE015928_1_2134

Subsystem: L-isoleucine biosynthesis I (from threonine)